A KEGG organism pathway
Organism: Flavobacterium psychrophilum Z2 (Prokaryotes > Bacteria > Bacteroidota > Flavobacterium)
Genes are placed on KEGG's reference pathway by orthology. The organism may not use every step.

[Genes]
- rpoB (AMR72_06385): DNA-directed RNA polymerase subunit beta [K03043; EC 2.7.7.6]
- AMR72_06380: DNA-directed RNA polymerase subunit beta' [K03046; EC 2.7.7.6]
- AMR72_13715: DNA-directed RNA polymerase subunit alpha [K03040; EC 2.7.7.6]

The pathway described above: RNA polymerase - Flavobacterium psychrophilum Z2
KEGG pathway fpsz03020
Class: Genetic Information Processing > Transcription
